AGORA2 Helicobacter pylori NQ4200: Xenobiotics metabolism
Organism: Helicobacter pylori NQ4200
18 reactions and 10 genes.
Reactions are grouped by the subsystem they have in other AGORA2 strains.

reaction | equation | compartment | EC | gene rule | PMID
alcophosphamide:NAD+ oxidoreductase | Aldophosphamide + H+ + NADH <=> Alcophosphamide + NAD+ | cytoplasm | - | AYS60_RS06905 or AYS60_RS02025 | -
2-carboxybenzaldehyde dehydrogenase | H2O + NAD+ + o-Formylbenzoic acid <=> 2 H+ + NADH + Phthalate | cytoplasm | - | WP_000861048.1 or AYS60_RS05125 | -
cis-3-Chloro-2-propene-1-ol:NAD+ oxidoreductase | cis-3-Chloro-2-propene-1-ol + NAD+ <=> cis-3-Chloroallyl aldehyde + H+ + NADH | cytoplasm | - | AYS60_RS06905 or AYS60_RS02025 | -
5-deoxy-5-fluorocytidine aminohydrolase | 5-Deoxy-5-fluorocytidine + H2O + H+ <=> 5-Deoxy-5-fluorouridine + Ammonium | cytoplasm | - | AYS60_RS03045 | -
formaldehyde:NAD+ oxidoreductase (mycothiol-formylating) | formaldehyde + Mycothiol + NAD+ <=> H+ + NADH + S-Formylmycothiol | cytoplasm | - | WP_000861048.1 or AYS60_RS05125 | -
ATP:guanidinoethyyl-methyl-phosphate phosphotransferase | ATP + Guanidinoethyl methyl phosphate <=> ADP + H+ + N-Phosphoguanidinoethyl methyl phosphate | cytoplasm | - | AYS60_RS01615 | -
Trichloroethanol:NAD+ Oxidoreductase | Chloral Hydrate + H+ + NADH => Trichloroethanol + H2O + NAD+ | cytoplasm | 1.1.1.1 | AYS60_RS02025 or AYS60_RS06905 | -
4-Hydroxymethylsalicylaldehyde: NAD+ Oxidoreductase | 2-Hydroxy-4-hydroxymethyl-benzaldehyde + H2O + NAD+ <=> 4-Hydroxymethylsalicylate + 2 H+ + NADH | cytoplasm | - | AYS60_RS05125 or WP_000861048.1 | -
1-Hydroxy-2-naphthaldehyde: NAD+ Oxidoreductase | 1-Hydroxy-2-naphthaldehyde + H2O + NAD+ <=> 1-Hydroxy-2-naphthoate + 2 H+ + NADH | cytoplasm | - | AYS60_RS05125 or WP_000861048.1 | -
4-hydroxy-5-phenyltetrahydro-1,3-oxazin-2-one:NAD+ oxidoreductase | 4-Hydroxy-5-phenyltetrahydro-1,3-oxazin-2-one + NAD+ <=> 5-Phenyl-1,3-oxazinane-2,4-dione + H+ + NADH | cytoplasm | - | AYS60_RS06905 or AYS60_RS02025 | -
ATP:5-methyldeoxycytidine-5-phosphate phosphotransferase | ATP + Deoxy-5-methylcytidylate <=> 5-Methyldeoxycytidine diphosphate + ADP | cytoplasm | - | WP_001148056.1 | -
3-Methylsalicylaldehyde: NAD+ Oxidoreductase | H2O + 2-Hydroxy-3-methylbenzaldehyde + NAD+ <=> 3-Methylsalicylate + 2 H+ + NADH | cytoplasm | - | AYS60_RS05125 or WP_000861048.1 | -
1-Naphthaldehyde: NAD+ Oxidoreductase | 1-Naphthaldehyde + H2O + NAD+ <=> alpha-Naphthoic acid + 2 H+ + NADH | cytoplasm | - | WP_000861048.1 or AYS60_RS05125 | -
2-Naphthaldehyde: NAD+ Oxidoreductase | 2-Naphthaldehyde + H2O + NAD+ <=> beta-Naphthoic acid + 2 H+ + NADH | cytoplasm | - | WP_000861048.1 or AYS60_RS05125 | -
2-phenyl-1,3-propanediol monocarbamate:NAD+ oxidoreductase | 2-Phenyl-1,3-propanediol monocarbamate + NAD+ <=> 3-Carbamoyl-2-phenylpropionaldehyde + H+ + NADH | cytoplasm | - | AYS60_RS02025 or AYS60_RS06905 | -
trans-3-Chloro-2-propene-1-ol:NAD+ oxidoreductase | NAD+ + trans-3-Chloro-2-propene-1-ol <=> H+ + NADH + trans-3-Chloroallyl aldehyde | cytoplasm | - | AYS60_RS02025 or AYS60_RS06905 | -
6-thioinosine 5-monophosphate:NAD+ oxidoreductase | 6-Thioinosine 5-monophosphate + H2O + NAD+ <=> 6-Thioxanthine 5-monophosphate + H+ + NADH | cytoplasm | - | WP_001221719.1 | -
ATP:viomycin O-phosphotransferase | ATP + Viomycin <=> ADP + H+ + O-Phosphoviomycin | cytoplasm | - | AYS60_RS03635 or WP_001279257.1 | -